Pathway: Tryptophan metabolism - Listeria monocytogenes SLCC5850 (serotype 1/2a)
KEGG pathway lmoc00380
Organism: Listeria monocytogenes SLCC5850 (serotype 1/2a) (Prokaryotes > Bacteria > Bacilli > Listeria)
Genes are placed on KEGG's reference pathway by orthology. The organism may not use every step.
Class: Metabolism > Amino acid metabolism

Reactions
* 3-Hydroxyanthranilate => Cinnavalininate. 2 3-Hydroxyanthranilate + 4 Oxygen <=> Cinnavalininate + 2 Superoxide + 2 Hydrogen peroxide + 2 H+ (R02670, EC 1.11.1.6). Catalysed by catalase: kat (LMOSLCC5850_2796).
* (Indol-3-yl)acetamide => Indole-3-acetate. (Indol-3-yl)acetamide + H2O <=> Indole-3-acetate + Ammonia (R03096, EC 3.5.1.4). Catalysed by amidase: LMOSLCC5850_0847, LMOSLCC5850_2614.
* 2-Oxoadipate => Glutaryl-CoA. 2-Oxoadipate + CoA + NAD+ <=> Glutaryl-CoA + CO2 + NADH + H+ (R01933, EC 1.2.1.-). Catalysed by dihydrolipoyl dehydrogenase: pdhD (LMOSLCC5850_1061), LMOSLCC5850_1430.
* Acetoacetyl-CoA => Acetyl-CoA. 2 Acetyl-CoA <=> CoA + Acetoacetyl-CoA (R00238, EC 2.3.1.9). Catalysed by acetyl-CoA C-acetyltransferase: LMOSLCC5850_1473.
